Path2Models BMID000000142611: Biosynthesis of unsaturated fatty acids
Organism: Chlamydia trachomatis L2b/UCH-2
7 reactions and 4 genes.
The model assigns no subsystems; reactions are grouped by the KEGG pathway of their KEGG reaction, so a group may be only a fragment of its pathway. Arrows are two-way because the pipeline did not curate directions.

1. R07765, EC 1.3.1.93
   H(+) + NADH(2-) + (2E)-Octadecenoyl-[acp] <-> Octadecanoyl-[acyl-carrier protein] + NAD(+)  (intracellular)
   Genes: L2BUCH2_00105

2. R07764, EC 4.2.1.134
   H2O + (2E)-Octadecenoyl-[acp] <-> 3-Hydroxyoctadecanoyl-[acp]  (intracellular)
   Genes: L2BUCH2_00558

3. R07763, EC 1.1.1.100
   H(+) + 3-Oxostearoyl-[acp] + NADPH <-> 3-Hydroxyoctadecanoyl-[acp] + NADP(+)  (intracellular)
   Genes: L2BUCH2_00242

4. R07759, EC 1.1.1.-, 1.1.1.211, 1.1.1.330
   H(+) + 3-oxooctadecanoyl-CoA(4-) + NADPH <-> 3-hydroxyoctadecanoyl-CoA(4-) + NADP(+)  (intracellular)
   Genes: L2BUCH2_00242

5. R07762, EC 2.3.1.179, 2.3.1.199, 2.3.1.41
   CO(2) + 3-Oxostearoyl-[acp] + holo-[acyl-carrier protein] <-> carboxyacetyl-[acyl-carrier protein] + palmitoyl-[acyl-carrier protein]  (intracellular)
   Genes: L2BUCH2_00818

6. Stearoyl-CoA hydrolase, EC 3.1.2.2, 3.1.2.20
   H2O + stearoyl-CoA(4-) <-> H(+) + CoA + stearate  (intracellular)

7. Palmitoyl-CoA hydrolase, EC 3.1.2.2, 3.1.2.22
   H2O + palmitoyl-CoA <-> H(+) + palmitate + CoA  (intracellular)

Genes: L2BUCH2_00105, L2BUCH2_00558, L2BUCH2_00818, L2BUCH2_00242